Bifidobacterium shunt in Dorea longicatena DSM 13814
Subsystem of Generated by homology with MetaCyc database (JunGeng/Microbiota-D3), a genome-scale metabolic model of Dorea longicatena DSM 13814. It holds 13 reactions and 14 genes.

1. glucokinase;alpha-D-glucopyranose 6-kinase;ATP:D-glucose 6-phosphotransferase;hexokinase, EC 2.7.1.1, 2.7.1.2
   ATP + D-Glucose -> ADP + D-glucose-6-phosphate + H+  (system)
   Genes: NQ508_RS04130 [WP_006426237.1] or NQ508_RS09970 [WP_044920125.1]

2. phosphohexose isomerase;phosphoglucose isomerase;glucose-6-phosphate isomerase;Glucose-6-phosphate isomerase;glucose 6-phosphate isomerase, EC 5.3.1.9
   D-glucose-6-phosphate <-> beta-D-fructofuranose 6-phosphate  (system)
   Genes: NQ508_RS12605 [WP_006428043.1]

3. fructose-6-phosphate phosphoketolase;D-fructose 6-phosphate phosphoketolase;D-fructose-6-phosphate D-erythrose-4-phosphate-lyase (adding phosphate acetyl-phosphate-forming), EC 4.1.2.22
   beta-D-fructofuranose 6-phosphate + phosphate -> acetyl phosphate + D-erythrose 4-phosphate + H2O  (system)
   Genes: NQ508_RS02920 [WP_006427872.1]

4. acetate kinase, EC 2.7.2.1
   acetate + ATP <-> acetyl phosphate + ADP  (system)
   Genes: NQ508_RS06545 [WP_006426679.1]

5. 2,3-bisphosphoglycerate-independent phosphoglycerate mutase;2,3-bisphosphoglycerate-dependent phosphoglycerate mutase;cofactor-independent phosphoglycerate mutase, EC 5.4.2.12
   2-phospho-D-glycerate <-> 3-phospho-D-glycerate  (system)
   Genes: gpmI [WP_006427594.1]

6. phosphoglycerate kinase;3-phosphoglycerate kinase, EC 2.7.2.3
   ATP + 3-phospho-D-glycerate <-> ADP + 3-phospho-D-glyceroyl-phosphate  (system)
   Genes: NQ508_RS07785 [WP_006427596.1] or tpiA [WP_006428166.1]

7. glyceraldehyde-3-phosphate dehydrogenase;NAD-dependent glyceraldehyde-3-phosphate dehydrogenase;NAD+-dependent glyceraldehyde-3-phosphate dehydrogenase;glyceraldehyde 3-phosphate dehydrogenase, EC 1.2.1.12
   D-glyceraldehyde 3-phosphate + NAD+ + phosphate <-> 3-phospho-D-glyceroyl-phosphate + NADH + H+  (system)
   Genes: gap [WP_006427597.1] or gap [WP_006427712.1]

8. enolase;phosphoglycerate enolase;phosphopyruvate hydratase, EC 4.2.1.11
   2-phospho-D-glycerate <-> phosphoenolpyruvate + H2O  (system)
   Genes: eno [WP_006428083.1] or eno [WP_022415943.1]

9. pyruvate kinase, EC 2.7.1.40
   ADP + phosphoenolpyruvate + H+ -> ATP + pyruvate  (system)
   Genes: pyk [WP_006426696.1]

10. transketolase;sedoheptulose-7-phosphate:D-glyceraldehyde-3-phosphate glycoaldehyde transferase, EC 2.2.1.1
   Sedoheptulose7-phosphate + D-glyceraldehyde 3-phosphate <-> ribose-5-phosphate + D-xylulose 5-phosphate  (system)
   Genes: NQ508_RS00490 [WP_006427472.1]

11. ribose-5-phosphate isomerase;ribose-5-phosphate isomerase A;ribose 5-phosphate isomerase, EC 5.3.1.6
   ribose-5-phosphate <-> D-ribulose 5-phosphate  (system)
   Genes: rpiB [WP_022415704.1]

12. ribulose-phosphate 3-epimerase;ribulose phosphate 3-epimerase;pentose-5-phosphate 3-epimerase, EC 5.1.3.1
   D-ribulose 5-phosphate <-> D-xylulose 5-phosphate  (system)
   Genes: rpe [WP_155115987.1]

13. xylulose-5-phosphate phosphoketolase;D-xylulose-5-phosphate D-glyceraldehyde-3-phosphate-lyase (adding phosphate acetyl-phosphate-forming);D-xylulose 5-phosphate phosphoketolase, EC 4.1.2.9
   phosphate + D-xylulose 5-phosphate -> acetyl phosphate + D-glyceraldehyde 3-phosphate + H2O  (system)
   Genes: NQ508_RS02920 [WP_006427872.1]